One subsystem of Path2Models BMID000000141578, a genome-scale metabolic model of Anaeromyxobacter dehalogenans (strain 2CP-C): 19 reactions and 18 genes.
The model assigns no subsystems; reactions are grouped by the KEGG pathway of their KEGG reaction, so a group may be only a fragment of its pathway. Arrows are two-way because the pipeline did not curate directions.

- H(+) + S-adenosyl-L-homocysteine + 2-Polyprenyl-6-methoxyphenol <=> S-adenosyl-L-methionine + 2-Polyprenyl-6-hydroxyphenol in the intracellular. S-adenosyl-L-methionine:3-polyprenylcatechol 1-O-methyltransferase (EC 2.1.1.222), encoded by Adeh_3194.
- H2O + NADP(+) + 2-Polyprenyl-6-hydroxyphenol <=> H(+) + dioxygen + 2-Polyprenylphenol + NADPH in the intracellular. 2-polyprenylphenol,NADPH:oxygen oxidoreductase (6-hydroxylating), encoded by Adeh_1699.
- H(+) + 4-Hydroxy-3-polyprenylbenzoate <=> CO(2) + 2-Polyprenylphenol in the intracellular. 4-hydroxy-3-polyprenylbenzoate carboxy-lyase (EC 4.1.1.-), encoded by Adeh_0373 or Adeh_0375.
- H(+) + 4-hydroxy-3-octaprenylbenzoate <=> CO(2) + 2-octaprenylphenol in the intracellular. 3-octaprenyl-4-hydroxybenzoate carboxy-lyase (EC 4.1.1.-), encoded by Adeh_0373 or Adeh_0375 or MetaCyc_GI2Z_376_MONOMER or MetaCyc_GI2Z_378_MONOMER.
- 3-(all-trans-octaprenyl)benzene-1,2-diol + H2O + NADP(+) <=> H(+) + 2-octaprenylphenol + dioxygen + NADPH in the intracellular. R04987 (EC 1.14.13.-), encoded by Adeh_1699 or MetaCyc_GI2Z_1723_MONOMER.
- CO(2) + homogentisate <=> 3-(4-hydroxyphenyl)pyruvate + dioxygen in the intracellular. 4-Hydroxyphenylpyruvate:oxygen oxidoreductase (hydroxylating,decarboxylating) (EC 1.13.11.27), encoded by Adeh_3422 or MetaCyc_GI2Z_3471_MONOMER.
- 2-oxoglutarate + L-tyrosine zwitterion <=> 3-(4-hydroxyphenyl)pyruvate + L-glutamate in the intracellular. L-tyrosine:2-oxoglutarate aminotransferase (EC 2.6.1.1, 2.6.1.5, 2.6.1.57, 2.6.1.9), encoded by Adeh_0533 or Adeh_1731 or Adeh_2315 or Adeh_4103.
- 1,4-dihydroxy-2-naphthoate + all-trans-Octaprenyl diphosphate <=> diphosphate(3-) + CO(2) + 2-Demethylmenaquinone in the intracellular. all-trans-polyprenyl diphosphate:1,4-dihydroxy-2-naphthoate polyprenyltransferase (EC 2.5.1.74), encoded by Adeh_0342.
- H(+) + S-adenosyl-L-homocysteine + Menaquinone <=> S-adenosyl-L-methionine + 2-Demethylmenaquinone in the intracellular. S-adenosyl-L-methione:demethylmenaquinone methyltransferase (EC 2.1.1.163), encoded by Adeh_0374.
- H(+) + 2-methoxy-6-(all-trans-octaprenyl)phenol + S-adenosyl-L-homocysteine <=> S-adenosyl-L-methionine + 3-(all-trans-octaprenyl)benzene-1,2-diol in the intracellular. S-adenosyl-L-methionine:3-(all-trans-octaprenyl)benzene-1,2-diol 2-O-methyltransferase (EC 2.1.1.222, 2.1.1.64), encoded by Adeh_3194 or MetaCyc_GI2Z_3235_MONOMER.
- S-adenosyl-L-homocysteine + Ubiquinone <=> S-adenosyl-L-methionine + 2-Polyprenyl-3-methyl-5-hydroxy-6-methoxy-1,4-benzoquinone in the intracellular. R08781 (EC 2.1.1.114, 2.1.1.64), encoded by Adeh_3194.
- H(+) + S-adenosyl-L-homocysteine + Ubiquinone-8 <=> S-adenosyl-L-methionine + 5-hydroxy-6-methoxy-3-methyl-2-octaprenyl-1,4-benzoquinone in the intracellular. R05614 (EC 2.1.1.64), encoded by Adeh_3194.
- H(+) + Phylloquinone + S-adenosyl-L-homocysteine <=> S-adenosyl-L-methionine + demethylphylloquinone in the intracellular. R06859 (EC 2.1.1.163), encoded by Adeh_0374.
- 1,4-dihydroxy-2-naphthoate + Phytyl diphosphate <=> diphosphate(3-) + CO(2) + demethylphylloquinone in the intracellular. R06858 (EC 2.5.1.-), encoded by Adeh_0342.
- H(+) + diphosphate(3-) + 4-Hydroxy-3-polyprenylbenzoate <=> 4-hydroxybenzoate + all-trans-Polyprenyl diphosphate in the intracellular. Polyisopentenylpyrolinate:4-hydroxybenzoate nonaprenyltransferase (EC 2.5.1.-, 2.5.1.39), encoded by Adeh_0369.
- 4-hydroxybenzoate + all-trans-Octaprenyl diphosphate <=> diphosphate(3-) + 4-hydroxy-3-octaprenylbenzoate in the intracellular. all-trans-octaprenyl-diphosphate:4-hydroxybenzoate 3-octaprenyltransferase (EC 2.5.1.-, 2.5.1.39), encoded by Adeh_0369.
- H2O + 4-hydroxybenzoyl-CoA(4-) <=> H(+) + CoA + 4-hydroxybenzoate in the intracellular. 4-Hydroxybenzoyl-CoA hydrolase (EC 3.1.2.23), encoded by MetaCyc_GI2Z_1663_MONOMER.
- S-adenosyl-L-homocysteine + 2-Polyprenyl-3-methyl-6-methoxy-1,4-benzoquinone <=> S-adenosyl-L-methionine + 2-Polyprenyl-6-methoxy-1,4-benzoquinone in the intracellular. R08774 (EC 2.1.1.201), encoded by Adeh_0374.
- H(+) + S-adenosyl-L-homocysteine + 2-Octaprenyl-3-methyl-6-methoxy-1,4-benzoquinone <=> S-adenosyl-L-methionine + 6-methoxy-2-octaprenyl-1,4-benzoquinone in the intracellular. methyltransferase (EC 2.1.1.163, 2.1.1.201), encoded by Adeh_0374.

Genes: Adeh_3194, MetaCyc_GI2Z_3235_MONOMER, Adeh_1699, MetaCyc_GI2Z_1723_MONOMER, Adeh_0373, Adeh_0375, MetaCyc_GI2Z_376_MONOMER, MetaCyc_GI2Z_378_MONOMER, Adeh_3422, MetaCyc_GI2Z_3471_MONOMER, Adeh_0369, Adeh_0374, Adeh_0342, Adeh_0533, Adeh_1731, Adeh_2315, Adeh_4103, MetaCyc_GI2Z_1663_MONOMER

Subsystem: Ubiquinone and other terpenoid-quinone biosynthesis